Pathway: Mismatch repair - Bacillus sp. PGP15
KEGG pathway bapp03430
Organism: Bacillus sp. PGP15 (Prokaryotes > Bacteria > Bacilli > Bacillus)
Derived from the reference map by orthology, which does not show that the pathway is active here.
Only part of this genome's gene assignments is listed here.
Class: Genetic Information Processing > Replication and repair

## Genes
dnaE (MU858_23415): DNA polymerase III subunit alpha [K02337; EC 2.7.7.7]
dnaN (MU858_00010): DNA polymerase III subunit beta [K02338; EC 2.7.7.7]
dnaN (MU858_13805): DNA polymerase III subunit beta [K02338; EC 2.7.7.7]
holB (MU858_00190): DNA polymerase III subunit delta' [K02341; EC 2.7.7.7]
dnaX (MU858_00125): DNA polymerase III subunit gamma/tau [K02343; EC 2.7.7.7]
mutS (MU858_18905): DNA mismatch repair protein MutS [K03555]
mutL (MU858_18900): DNA mismatch repair protein MutL [K03572]
xseA (MU858_20985): exodeoxyribonuclease VII large subunit [K03601; EC 3.1.11.6]
xseB (MU858_20980): exodeoxyribonuclease VII small subunit [K03602; EC 3.1.11.6]
recJ (MU858_22410): single-stranded-DNA-specific exonuclease [K07462; EC 3.1.-.-]
